KBase model GCF_000194135.1: Reactions with no subsystem (part 2 of 2)
Organism: Hippea maritima DSM 10411
181 reactions and 145 genes.

reaction | equation | compartment | EC | gene rule | PMID
rxn00973_c0: citrate hydroxymutase | Citrate <=> Isocitrate | cytosol | 4.2.1.3 | HIPMA_RS01105 | -
rxn13783_c0: DNA replication | => DNA replication | cytosol | - | HIPMA_RS04380 and HIPMA_RS00025 and HIPMA_RS08200 and HIPMA_RS00020 and HIPMA_RS00005 and HIPMA_RS03055 and HIPMA_RS04835 and HIPMA_RS05490 and HIPMA_RS03505 and HIPMA_RS07280 and HIPMA_RS01660 and HIPMA_RS08915 and HIPMA_RS02560 | -
rxn12637_c0: aminopeptidase | H2O + gly-asp-L <=> Glycine + L-Aspartate | cytosol | 3.4.13.18 | HIPMA_RS06995 or HIPMA_RS02275 | -
rxn12846_c0: Gly-Phe aminopeptidase | H2O + Gly-Phe <=> Glycine + L-Phenylalanine | cytosol | 3.4.11.2 | HIPMA_RS06995 or HIPMA_RS02275 | -
rxn12641_c0: aminopeptidase | H2O + L-alanylglycine <=> Glycine + L-Alanine | cytosol | 3.4.13.18 | HIPMA_RS06995 or HIPMA_RS02275 | -
rxn12847_c0: Gly-Try aminopeptidase | H2O + Gly-Tyr <=> Glycine + L-Tyrosine | cytosol | 3.4.11.2 | HIPMA_RS06995 or HIPMA_RS02275 | -
rxn12646_c0: aminopeptidase | H2O + Gly-Gln <=> Glycine + L-Glutamine | cytosol | 3.4.13.18 | HIPMA_RS06995 or HIPMA_RS02275 | -
rxn12844_c0: Gly-Cys aminopeptidase | H2O + Gly-Cys <=> Glycine + L-Cysteine | cytosol | 3.4.11.2 | HIPMA_RS06995 or HIPMA_RS02275 | -
rxn12634_c0: methionyl aminopeptidase | H2O + gly-glu-L <=> L-Glutamate + Glycine | cytosol | - | HIPMA_RS06995 or HIPMA_RS02275 | -
rxn01210_c0: 10-Formyltetrahydrofolate:L-glutamate ligase (ADP-forming) | ATP + L-Glutamate + 10-Formyltetrahydrofolate => ADP + Phosphate + H+ + 10-Formyl-THF-L-glutamate | cytosol | 6.3.2.12, 6.3.2.17 | HIPMA_RS03020 | -
rxn12640_c0: methionyl aminopeptidase | H2O + ala-L-glu-L <=> L-Glutamate + L-Alanine | cytosol | - | HIPMA_RS06995 or HIPMA_RS02275 | -
rxn02339_c0: 4-Hydroxy-L-glutamate:2-oxoglutarate aminotransferase | 2-Oxoglutarate + 4-Hydroxy-L-glutamate <=> L-Glutamate + 4-Hydroxy-2-oxoglutarate | cytosol | 2.6.1.23 | HIPMA_RS05280 and HIPMA_RS07905 and HIPMA_RS07255 | -
rxn12644_c0: methionyl aminopeptidase | H2O + ala-L-Thr-L <=> L-Alanine + L-Threonine | cytosol | - | HIPMA_RS06995 or HIPMA_RS02275 | -
rxn12639_c0: aminopeptidase | H2O + Ala-Gln <=> L-Alanine + L-Glutamine | cytosol | 3.4.13.18 | HIPMA_RS06995 or HIPMA_RS02275 | -
rxn12633_c0: aminopeptidase | H2O + ala-L-asp-L <=> L-Alanine + L-Aspartate | cytosol | 3.4.13.18 | HIPMA_RS06995 or HIPMA_RS02275 | -
rxn12642_c0: aminopeptidase | H2O + Ala-His <=> L-Alanine + L-Histidine | cytosol | 3.4.13.18 | HIPMA_RS06995 or HIPMA_RS02275 | -
rxn12636_c0: methionyl aminopeptidase | H2O + H+ + met-L-ala-L <=> L-Alanine + L-Methionine | cytosol | - | HIPMA_RS06995 or HIPMA_RS02275 | -
rxn12635_c0: aminopeptidase | H2O + Gly-Met <=> Glycine + L-Methionine | cytosol | 3.4.13.18 | HIPMA_RS06995 or HIPMA_RS02275 | -
rxn12845_c0: Gly-Leu aminopeptidase | H2O + Gly-Leu <=> Glycine + L-Leucine | cytosol | 3.4.11.2 | HIPMA_RS06995 or HIPMA_RS02275 | -
rxn12645_c0: methionyl aminopeptidase | H2O + gly-asn-L <=> Glycine + L-Asparagine | cytosol | - | HIPMA_RS06995 or HIPMA_RS02275 | -
rxn10225_c0: isohexadecanoyl-phosphatidate cytidylyltransferase | CTP + 1,2-diisohexadecanoyl-sn-glycerol 3-phosphate <=> PPi + H+ + CDP-1,2-diisohexadecanoylglycerol | cytosol | 2.7.7.41 | HIPMA_RS09255 | -
rxn10231_c0: isohexadecanoyl-CDPdiacylglycerol-serine O-phosphatidyltransferase | L-Serine + CDP-1,2-diisohexadecanoylglycerol => CMP + 2 H+ + Diisohexadecanoylphosphatidylserine | cytosol | 2.7.8.8 | HIPMA_RS03665 | -
rxn10237_c0: isohexadecanoyl-phosphatidylserine decarboxylase | 2 H+ + Diisohexadecanoylphosphatidylserine <=> CO2 + Diisohexadecanoylphosphatidylethanolamine | cytosol | 4.1.1.65 | HIPMA_RS03660 | -
rxn10264_c0: isohexadecanoyl-CDPdiacylglycerol:sn-glycerol-3-phosphate 3-phosphatidyltransferase | Glycerol-3-phosphate + CDP-1,2-diisohexadecanoylglycerol <=> CMP + Diisohexadecanoylphosphatidylglycerophosphate | cytosol | 2.7.8.5 | HIPMA_RS07775 | -
rxn10270_c0: isohexadecanoyl-Phosphatidylglycerophosphate phosphohydrolase | H2O + Diisohexadecanoylphosphatidylglycerophosphate => Phosphate + H+ + Diisohexadecanoylphosphatidylglycerol | cytosol | 3.1.3.27 | HIPMA_RS01240 | -
rxn05413_c0: 4-methyl-pentanoyl-ACP:malonyl-[acyl-carrier-protein] C-acyltransferase (decarboxylating) | Malonyl-acyl-carrierprotein- + 4-methyl-pentanoyl-ACP => CO2 + ACP + 6-methyl-3-oxo-heptanoyl-ACP | cytosol | 2.3.1.0 | HIPMA_RS06280 and HIPMA_RS06255 | -
rxn05414_c0: 6-methyl-3-oxo-heptanoyl-ACP:NADP+ oxidoreductase | NADPH + H+ + 6-methyl-3-oxo-heptanoyl-ACP <=> NADP + 6-methyl-3-hydroxy-heptanoyl-ACP | cytosol | 1.1.1.0 | HIPMA_RS08515 and HIPMA_RS06265 | -
rxn10060_c0: NAD kinase (dTTP) | NAD + TTP <=> NADP + H+ + dTDP | cytosol | 2.7.1.23 | HIPMA_RS05185 | -
rxn10307_c0: palmitoyl-lipoteichoic acid synthesis (n=24), linked, N-acetylglucosamine substituted | 24 UDP-N-acetylglucosamine + Palmitoyllipoteichoic acid (n=24), linked, unsubstituted <=> 24 UDP + Palmitoyllipoteichoic acid (n=24), linked, N-acetyl-D-glucosamine | cytosol | 2.7.8.- | HIPMA_RS08885 | -
rxn12638_c0: methionyl aminopeptidase | H2O + gly-pro-L => Glycine + L-Proline | cytosol | - | HIPMA_RS06995 or HIPMA_RS02275 | -
rxn05248_c0: FACOAL150(anteiso) | ATP + CoA + fa4 => PPi + AMP + fa4coa | cytosol | 6.2.1.3 | HIPMA_RS01930 and HIPMA_RS07895 and HIPMA_RS08525 | -
rxn10222_c0: isotetradecanoyl-phosphatidate cytidylyltransferase | CTP + 1,2-diisotetradecanoyl-sn-glycerol 3-phosphate <=> PPi + H+ + CDP-1,2-diisotetradecanoylglycerol | cytosol | 2.7.7.41 | HIPMA_RS09255 | -
rxn10228_c0: isotetradecanoyl-CDPdiacylglycerol-serine O-phosphatidyltransferase | L-Serine + CDP-1,2-diisotetradecanoylglycerol => CMP + 2 H+ + Diisotetradecanoylphosphatidylserine | cytosol | 2.7.8.8 | HIPMA_RS03665 | -
rxn10234_c0: isotetradecanoyl-phosphatidylserine decarboxylase | 2 H+ + Diisotetradecanoylphosphatidylserine <=> CO2 + Diisotetradecanoylphosphatidylethanolamine | cytosol | 4.1.1.65 | HIPMA_RS03660 | -
rxn10261_c0: isotetradecanoyl-CDPdiacylglycerol:sn-glycerol-3-phosphate 3-phosphatidyltransferase | Glycerol-3-phosphate + CDP-1,2-diisotetradecanoylglycerol <=> CMP + Diisotetradecanoylphosphatidylglycerophosphate | cytosol | 2.7.8.5 | HIPMA_RS07775 | -
rxn10267_c0: isotetradecanoyl-Phosphatidylglycerophosphate phosphohydrolase | H2O + Diisotetradecanoylphosphatidylglycerophosphate => Phosphate + H+ + Diisotetradecanoylphosphatidylglycerol | cytosol | 3.1.3.27 | HIPMA_RS01240 | -
rxn05417_c0: 6-methyl-heptanoyl-ACP:malonyl-[acyl-carrier-protein] C-acyltransferase (decarboxylating) | Malonyl-acyl-carrierprotein- + 6-methyl-heptanoyl-ACP => CO2 + ACP + 8-methyl-3-oxo-nonanoyl-ACP | cytosol | 2.3.1.0 | HIPMA_RS06280 and HIPMA_RS06255 | -
rxn05418_c0: 8-methyl-3-oxo-nonanoyl-ACP:NADP+ oxidoreductase | NADPH + H+ + 8-methyl-3-oxo-nonanoyl-ACP <=> NADP + 8-methyl-3-hydroxy-nonanoyl-ACP | cytosol | 1.1.1.0 | HIPMA_RS08515 and HIPMA_RS06265 | -
rxn05938_c0: pyruvate ferredoxin oxidoreductase | CO2 + Acetyl-CoA + H+ + Reducedferredoxin <=> CoA + Pyruvate + Oxidizedferredoxin | cytosol | 1.2.7.1 | HIPMA_RS03040 or (HIPMA_RS04100 and HIPMA_RS03025) or (HIPMA_RS04095 and HIPMA_RS03030) or HIPMA_RS03035 | -
rxn02185_c0: 2-Acetolactate pyruvate-lyase (carboxylating) | TPP + ALCTT <=> Pyruvate + 2-Hydroxyethyl-ThPP | cytosol | 2.2.1.6 | HIPMA_RS03650 and HIPMA_RS03645 | -
rxn03194_c0: (S)-2-Aceto-2-hydroxybutanoate pyruvate-lyase (carboxylating) | 2-Oxobutyrate + 2-Hydroxyethyl-ThPP <=> TPP + 2-Aceto-2-hydroxybutanoate | cytosol | 2.2.1.6 | HIPMA_RS03650 and HIPMA_RS03645 | -
rxn10314_c0: anteisopentadecanoyl-lipoteichoic acid synthesis (n=24), linked, N-acetylglucosamine substituted | 24 UDP-N-acetylglucosamine + Anteisopentadecanoyllipoteichoic acid (n=24), linked, unsubstituted <=> 24 UDP + Anteisopentadecanoyllipoteichoic acid (n=24), linked, N-acetyl-D-glucosamine | cytosol | 2.7.8.- | HIPMA_RS08885 | -
rxn05229_c0: NCAIR synthetase and NCAIR mutase | ATP + H2CO3 + AIR => ADP + Phosphate + H+ + 5'-Phosphoribosyl-4-carboxy-5-aminoimidazole | cytosol | - | HIPMA_RS03905 | -
rxn09997_c0: 4-amino-5-hydroxymethyl-2-methylpyrimidine synthetase | H2O + AIR <=> 0.5 O2 + Phosphate + H+ + Glycolaldehyde + Toxopyrimidine | cytosol | - | HIPMA_RS05395 | -
rxn06673_c0: Acetyl-CoA:carbon-dioxide ligase (ADP-forming) | Acetyl-CoA + Carboxybiotin-carboxyl-carrier protein => Malonyl-CoA + Holo-[carboxylase] | cytosol | 6.4.1.2 | HIPMA_RS02670 and HIPMA_RS00150 and HIPMA_RS04225 | -
rxn09562_c0: guanylate kinase (GMP:dATP) | H+ + dATP + GMP <=> GDP + dADP | cytosol | - | HIPMA_RS02415 | -
rxn13784_c0: RNA transcription | => RNA transcription | cytosol | - | HIPMA_RS07135 and HIPMA_RS07960 and HIPMA_RS00900 and HIPMA_RS06965 and HIPMA_RS01310 and HIPMA_RS07225 and HIPMA_RS03695 and HIPMA_RS07140 and HIPMA_RS08440 and HIPMA_RS04860 | -
rxn05735_c0: aldehyde dehydrogenase (aminoacetaldehyde, NAD) | H2O + NAD + Aminoacetaldehyde => NADH + Glycine + 2 H+ | cytosol | - | HIPMA_RS04415 | -
rxn12643_c0: aminopeptidase | H2O + Ala-Leu => L-Alanine + L-Leucine | cytosol | 3.4.13.18 | HIPMA_RS06995 or HIPMA_RS02275 | -
rxn05251_c0: FACOAL170(anteiso) | ATP + CoA + fa12 => PPi + AMP + fa12coa | cytosol | 6.2.1.3 | HIPMA_RS01930 and HIPMA_RS07895 and HIPMA_RS08525 | -
rxn13782_c0: Protein biosynthesis | => Protein biosynthesis | cytosol | - | HIPMA_RS06975 and HIPMA_RS01550 and HIPMA_RS08660 and HIPMA_RS07080 and HIPMA_RS06035 and HIPMA_RS08205 and HIPMA_RS01060 and HIPMA_RS00210 and HIPMA_RS05790 and HIPMA_RS01530 and HIPMA_RS07125 and HIPMA_RS01555 and HIPMA_RS07130 and HIPMA_RS07060 and HIPMA_RS07035 and HIPMA_RS04770 and HIPMA_RS06290 and HIPMA_RS07010 and HIPMA_RS02225 and HIPMA_RS01505 and HIPMA_RS07670 and HIPMA_RS07570 and HIPMA_RS07065 and HIPMA_RS07105 and HIPMA_RS01055 and HIPMA_RS07085 and HIPMA_RS00450 and HIPMA_RS07025 and HIPMA_RS08195 and HIPMA_RS06970 and HIPMA_RS07055 and HIPMA_RS07075 and HIPMA_RS07555 and HIPMA_RS07020 and HIPMA_RS02660 and HIPMA_RS07095 and HIPMA_RS00385 and HIPMA_RS07015 and HIPMA_RS02905 and HIPMA_RS07040 and HIPMA_RS01545 and HIPMA_RS07090 and HIPMA_RS01760 and HIPMA_RS07155 and HIPMA_RS07150 and HIPMA_RS07100 and HIPMA_RS04865 and HIPMA_RS06980 and HIPMA_RS07830 and HIPMA_RS04460 and HIPMA_RS07180 and HIPMA_RS05235 and HIPMA_RS06535 and HIPMA_RS07030 and HIPMA_RS06985 and HIPMA_RS03160 and HIPMA_RS01510 and HIPMA_RS07070 and HIPMA_RS07145 and HIPMA_RS08190 and HIPMA_RS06625 and HIPMA_RS07045 and HIPMA_RS01270 and HIPMA_RS00390 and HIPMA_RS01560 and HIPMA_RS03615 and HIPMA_RS02220 and HIPMA_RS07110 and HIPMA_RS01540 and HIPMA_RS04815 and HIPMA_RS07050 and HIPMA_RS01665 and HIPMA_RS06960 and HIPMA_RS05000 and HIPMA_RS04775 | -
rxn05429_c0: 12-methyl-tridecanoyl-ACP:malonyl-[acyl-carrier-protein] C-acyltransferase (decarboxylating) | Malonyl-acyl-carrierprotein- + 12-methyl-tridecanoyl-ACP => CO2 + ACP + 14-methyl-3-oxo-pentadecanoyl-ACP | cytosol | 2.3.1.0 | HIPMA_RS06280 and HIPMA_RS06255 | -
rxn05430_c0: 14-methyl-3-oxo-pentadecanoyl-ACP:NADP+ oxidoreductase | NADPH + H+ + 14-methyl-3-oxo-pentadecanoyl-ACP <=> NADP + 14-methyl-3-hydroxy-pentadecanoyl-ACP | cytosol | 1.1.1.0 | HIPMA_RS08515 and HIPMA_RS06265 | -
rxn10224_c0: anteisopentadecanoyl-phosphatidate cytidylyltransferase | CTP + 1,2-dianteisopentadecanoyl-sn-glycerol 3-phosphate <=> PPi + H+ + CDP-1,2-dianteisopentadecanoylglycerol | cytosol | 2.7.7.41 | HIPMA_RS09255 | -
rxn10230_c0: anteisopentadecanoyl-CDPdiacylglycerol-serine O-phosphatidyltransferase | L-Serine + CDP-1,2-dianteisopentadecanoylglycerol => CMP + 2 H+ + Dianteisopentadecanoylphosphatidylserine | cytosol | 2.7.8.8 | HIPMA_RS03665 | -
rxn10236_c0: anteisopentadecanoyl-phosphatidylserine decarboxylase | 2 H+ + Dianteisopentadecanoylphosphatidylserine <=> CO2 + Dianteisopentadecanoylphosphatidylethanolamine | cytosol | 4.1.1.65 | HIPMA_RS03660 | -
rxn10263_c0: anteisopentadecanoyl-CDPdiacylglycerol:sn-glycerol-3-phosphate 3-phosphatidyltransferase | Glycerol-3-phosphate + CDP-1,2-dianteisopentadecanoylglycerol <=> CMP + Dianteisopentadecanoylphosphatidylglycerophosphate | cytosol | 2.7.8.5 | HIPMA_RS07775 | -
rxn10269_c0: anteisopentadecanoyl-Phosphatidylglycerophosphate phosphohydrolase | H2O + Dianteisopentadecanoylphosphatidylglycerophosphate => Phosphate + H+ + Dianteisopentadecanoylphosphatidylglycerol | cytosol | 3.1.3.27 | HIPMA_RS01240 | -
rxn00137_c0: Adenosine 3',5'-bisphosphate 3'-phosphohydrolase | H2O + Adenosine 3-5-bisphosphate => Phosphate + AMP | cytosol | 3.1.3.7 | HIPMA_RS00275 | -
rxn02187_c0: 2-Acetolactate methylmutase | ALCTT <=> 2-Oxo-3-hydroxyisovalerate | cytosol | 5.4.99.3 | HIPMA_RS03655 | -
rxn05460_c0: 3-Oxooctodecanoyl-ACP:malonyl-[acyl-carrier-protein] C-acyltransferase (decarboxylating) | hexadecanoyl-acp + Malonyl-acyl-carrierprotein- => CO2 + ACP + 3-Oxooctodecanoyl-ACP | cytosol | 2.3.1.0 | HIPMA_RS06280 and HIPMA_RS06255 | -
rxn05461_c0: 3-Hydroxyoctodecanoyl-ACP:NADP+ oxidoreductase | NADPH + H+ + 3-Oxooctodecanoyl-ACP <=> NADP + 3-Hydroxyoctodecanoyl-ACP | cytosol | 1.1.1.0 | HIPMA_RS08515 and HIPMA_RS06265 | -
rxn10313_c0: isopentadecanoyl-lipoteichoic acid synthesis (n=24), linked, N-acetylglucosamine substituted | 24 UDP-N-acetylglucosamine + Isopentadecanoyllipoteichoic acid (n=24), linked, unsubstituted <=> 24 UDP + Isopentadecanoyllipoteichoic acid (n=24), linked, N-acetyl-D-glucosamine | cytosol | 2.7.8.- | HIPMA_RS08885 | -
rxn04132_c0: rxn04132 | H2O + 5-Hydroxyisourate => CO2 + H+ + (R)-Allantoin | cytosol | - | - | -
rxn10310_c0: isoheptadecanoyl-lipoteichoic acid synthesis (n=24), linked, N-acetylglucosamine substituted | 24 UDP-N-acetylglucosamine + Isoheptadecanoyllipoteichoic acid (n=24), linked, unsubstituted <=> 24 UDP + Isoheptadecanoyllipoteichoic acid (n=24), linked, N-acetyl-D-glucosamine | cytosol | 2.7.8.- | HIPMA_RS08885 | -
rxn05247_c0: FACOAL140(ISO) | ATP + CoA + fa1 => PPi + AMP + fa1coa | cytosol | 6.2.1.3 | HIPMA_RS01930 and HIPMA_RS07895 and HIPMA_RS08525 | -
rxn10202_c0: glycerol-3-phosphate: acyl-coa acyltransferase (16:0) | H+ + Glycerol-3-phosphate + Palmitoyl-CoA => CoA + 1-hexadecanoyl-sn-glycerol 3-phosphate | cytosol | 2.3.1.15 | HIPMA_RS06285 and HIPMA_RS05050 | -
rxn05252_c0: FACOAL170(ISO) | ATP + CoA + fa11 => PPi + AMP + fa11coa | cytosol | 6.2.1.3 | HIPMA_RS01930 and HIPMA_RS07895 and HIPMA_RS08525 | -
rxn00558_c0: D-glucose-6-phosphate aldose-ketose-isomerase | D-glucose-6-phosphate <=> D-fructose-6-phosphate | cytosol | 5.3.1.9 | HIPMA_RS06050 | -
rxn10309_c0: stearoyl-lipoteichoic acid synthesis (n=24), linked, N-acetylglucosamine substituted | 24 UDP-N-acetylglucosamine + Stearoyllipoteichoic acid (n=24), linked, unsubstituted <=> 24 UDP + Stearoyllipoteichoic acid (n=24), linked, N-acetyl-D-glucosamine | cytosol | 2.7.8.- | HIPMA_RS08885 | -
rxn05249_c0: FACOAL150(ISO) | ATP + CoA + fa3 => PPi + AMP + fa3coa | cytosol | 6.2.1.3 | HIPMA_RS01930 and HIPMA_RS07895 and HIPMA_RS08525 | -
rxn10223_c0: isopentadecanoyl-phosphatidate cytidylyltransferase | CTP + 1,2-diisopentadecanoyl-sn-glycerol 3-phosphate <=> PPi + H+ + CDP-1,2-diisopentadecanoylglycerol | cytosol | 2.7.7.41 | HIPMA_RS09255 | -
rxn10262_c0: isopentadecanoyl-CDPdiacylglycerol:sn-glycerol-3-phosphate 3-phosphatidyltransferase | Glycerol-3-phosphate + CDP-1,2-diisopentadecanoylglycerol <=> CMP + Diisopentadecanoylphosphatidylglycerophosphate | cytosol | 2.7.8.5 | HIPMA_RS07775 | -
rxn10268_c0: isopentadecanoyl-Phosphatidylglycerophosphate phosphohydrolase | H2O + Diisopentadecanoylphosphatidylglycerophosphate => Phosphate + H+ + Diisopentadecanoylphosphatidylglycerol | cytosol | 3.1.3.27 | HIPMA_RS01240 | -
rxn10229_c0: isopentadecanoyl-CDPdiacylglycerol-serine O-phosphatidyltransferase | L-Serine + CDP-1,2-diisopentadecanoylglycerol => CMP + 2 H+ + Diisopentadecanoylphosphatidylserine | cytosol | 2.7.8.8 | HIPMA_RS03665 | -
rxn10235_c0: isopentadecanoyl-phosphatidylserine decarboxylase | 2 H+ + Diisopentadecanoylphosphatidylserine <=> CO2 + Diisopentadecanoylphosphatidylethanolamine | cytosol | 4.1.1.65 | HIPMA_RS03660 | -
rxn01241_c0: Dihydrolipoamide:NAD+ oxidoreductase | NAD + Dihydrolipoamide <=> NADH + H+ + Lipoamide | cytosol | 1.8.1.4 | HIPMA_RS01995 | -
rxn10315_c0: isohexadecanoyl-lipoteichoic acid synthesis (n=24), linked, N-acetylglucosamine substituted | 24 UDP-N-acetylglucosamine + Isohexadecanoyllipoteichoic acid (n=24), linked, unsubstituted <=> 24 UDP + Isohexadecanoyllipoteichoic acid (n=24), linked, N-acetyl-D-glucosamine | cytosol | 2.7.8.- | HIPMA_RS08885 | -
rxn05740_c0: 1,4-alpha-glucan-branching enzyme | Phosphate + Glycogen <=> Glucose-1-phosphate + glycogen(n-1) | cytosol | - | HIPMA_RS04910 | -
rxn04133_c0: rxn04133 | H2O + 5-Hydroxyisourate => CO2 + H+ + Allantoin | cytosol | - | - | -
rxn05421_c0: 8-methyl-nonanoyl-ACP:malonyl-[acyl-carrier-protein] C-acyltransferase (decarboxylating) | Malonyl-acyl-carrierprotein- + 8-methyl-nonanoyl-ACP => CO2 + ACP + 10-methyl-3-oxo-undecanoyl-ACP | cytosol | 2.3.1.0 | HIPMA_RS06280 and HIPMA_RS06255 | -
rxn05422_c0: 10-methyl-3-oxo-undecanoyl-ACP:NADP+ oxidoreductase | NADPH + H+ + 10-methyl-3-oxo-undecanoyl-ACP <=> NADP + 10-methyl-3-hydroxy-undecanoyl-ACP | cytosol | 1.1.1.0 | HIPMA_RS08515 and HIPMA_RS06265 | -
rxn09296_c0: hydrogen peroxide reductase (thioredoxin) | H2O2 + trdrd => 2 H2O + trdox | cytosol | 1.11.1.- | HIPMA_RS05335 and HIPMA_RS03180 | -
rxn10308_c0: myristoyl-lipoteichoic acid synthesis (n=24), linked, N-acetylglucosamine substituted | 24 UDP-N-acetylglucosamine + Myristoyllipoteichoic acid (n=24), linked, unsubstituted <=> 24 UDP + Myristoyllipoteichoic acid (n=24), linked, N-acetyl-D-glucosamine | cytosol | 2.7.8.- | HIPMA_RS08885 | -
rxn10312_c0: isotetradecanoyl-lipoteichoic acid synthesis (n=24), linked, N-acetylglucosamine substituted | 24 UDP-N-acetylglucosamine + Isotetradecanoyllipoteichoic acid (n=24), linked, unsubstituted <=> 24 UDP + Isotetradecanoyllipoteichoic acid (n=24), linked, N-acetyl-D-glucosamine | cytosol | 2.7.8.- | HIPMA_RS08885 | -
rxn05425_c0: 10-methyl-undecanoyl-ACP:malonyl-[acyl-carrier-protein] C-acyltransferase (decarboxylating) | Malonyl-acyl-carrierprotein- + 10-methyl-undecanoyl-ACP => CO2 + ACP + 12-methyl-3-oxo-tridecanoyl-ACP | cytosol | 2.3.1.0 | HIPMA_RS06280 and HIPMA_RS06255 | -
rxn05426_c0: 12-methyl-3-oxo-tridecanoyl-ACP:NADP+ oxidoreductase | NADPH + H+ + 12-methyl-3-oxo-tridecanoyl-ACP <=> NADP + 12-methyl-3-hydroxy-tridecanoyl-ACP | cytosol | 1.1.1.0 | HIPMA_RS08515 and HIPMA_RS06265 | -
rxn12224_c0: 2-octaprenyl-6-methoxyphenol hydroxylase | O2 + 2-Octaprenyl-6-methoxyphenol => H2O + 2-Octaprenyl-6-methoxy-1,4-benzoquinone | cytosol | - | - | -
rxn00125_c0: S-Adenosyl-L-methionine hydrolase | H+ + 5-Methylthioadenosine + L-Homoserine => H2O + S-Adenosyl-L-methionine | cytosol | 3.3.1.2 | - | -
rxn04675_c0: menaquinone biosynthesis protein-related | 2-Oxoglutarate + H+ + Isochorismate => CO2 + Pyruvate + SHCHC | cytosol | 2.5.1.64, 4.1.1.71, 4.1.3.- | - | -
rxn12239_c0: 4-hydroxy-benzyl-alcohol dehydrogenase | NAD + 4-Hydroxy-benzylalcohol => NADH + H+ + p-Hydroxybenzaldehyde | cytosol | - | - | -
rxn12225_c0: 2-octaprenylphenol hydroxylase | O2 + 2 2-Octaprenylphenol => 2 2-Octaprenyl-6-hydroxyphenol | cytosol | - | - | -
rxn12008_c0: rxn12008 | Isopentenyldiphosphate + all-trans-Heptaprenyl diphosphate => PPi + H+ + Farnesylfarnesylgeraniol | cytosol | 2.5.1.- | - | -
rxn10336_c0: stearoyl-cardiolipin synthase | 2 Phosphatidylglycerol dioctadecanoyl => Glycerol + Stearoylcardiolipin (B. subtilis) | cytosol | - | - | -